1358410.3 (emmamglass/PATHGENN): Toluene degradation
Organism: Campylobacter coli 15-537360
3 reactions and 3 genes.
The model file names no subsystems; reactions are grouped by the subsystem or pathway that their identifiers have in BiGG, VMH, KEGG or MetaCyc, so a group may be only a fragment of its pathway.
Gene identifiers with a prefix, such as xba:C7S18_18470, appear to be sequence matches in KEGG and can belong to other species.

- 2-Chloro-5-methyl-cis-dienelactone + H2O ⇌ 2-Chloro-5-methylmaleylacetate + H+ in the cytosol. Dienelactone Hydrolase (EC 3.1.1.45), encoded by xba:C7S18_18470.
- 3-Chloro-2-methylmaleylacetate + H+ → 3-Chloro-2-methyldienelactone + H2O in the cytosol. Dienelactone Hydrolase (EC 3.1.1.45), encoded by xba:C7S18_18470.
- p-Cresol + 4 Oxidizedferredoxin + H2O ⇌ p-Hydroxybenzaldehyde + 4 Reducedferredoxin + 4 H+ in the cytosol. 4-cresol:acceptor oxidoreductase (methyl-hydroxylating) (EC 1.17.99.1), encoded by actn:L083_7156 or gbi:PG2T_11275.